Mergem of iBsu1103 translated to bigg (mergem v1.1.0) (felipeg210303/GEMcompare): Exchange and demand reactions
Organism: an organism or community that the file does not name
244 reactions.

Boundary reactions, extracellular, both ways: Methyl beta-D-galactoside; L-Gulono-1,4-lactone_C6H10O6; Heme_C34H30FeN4O4; Urea_CH4N2O; 3-aminobutanoic acid; Thiamin_C12H17N4OS; D-Allose_C6H12O6; D-Sorbitol_C6H14O6; 2-Deoxy-D-glucose 6-phosphate; Hypoxanthine_C5H4N4O; Maltose_C12H22O11; Propanoate_C3H5O2; D-O-Phosphoserine_C3H7NO6P; dTMP_C10H14N2O8P; 6-Deoxy-L-galactose_C6H12O5; Amygdalin; (R,R)-Butane-2,3-diol_C4H10O2; H2O_H2O; ala-L-glu-L_C8H13N2O5; chromate_H2O4Cr; D-Arabinose_C5H10O5; D-Glucose 6-phosphate; D-Glucosamine_C6H14NO5; gly-pro-L_C7H12N2O3; D-Serine_C3H7NO3; Pantothenate_C9H16NO5; D-Mannosamine; MOPS_C7H14NO4S; Arbutin_C12H16O7; Cytidine_C9H13N3O5; Deoxyribose_C5H10O4; L-Glutamate_C5H8NO4; Lanthionine_C6H10N2O4S; D-Ribose_C5H10O5; Uracil_C4H4N2O2; AMP_C10H13N5O7P; Salicyl alcohol; ethanesulfonate_C2H5O3S; Sucrose_C12H22O11; 3'-AMP_C10H13N5O7P; p-Benzenediol_C6H6O2; L-Glucitol_C6H14O6; L-Aspartate_C4H6NO4; Xanthosine_C10H12N4O6; D-Galactose_C6H12O6; L-Ornithine_C5H13N2O2; D-Glucose 1-phosphate; Melibiose_C12H22O11; Orthophosphate_HO4P; L-Citrulline_C6H13N3O3; Glycerol_C3H8O3; Galactitol_C6H14O6; 5-Methylthio-D-ribose_C6H12O4S; D-Methionine_C5H11NO2S; L-Alanine_C3H7NO2; Fe2+_Fe; Ethanolamine_C2H8NO; Manganese_Mn; Guanosine_C10H13N5O5; Pyrophosphate_H2O7P2; D-Mannose_C6H12O6; L-Histidine_C6H9N3O2; L-Serine_C3H7NO3; Citrate_C6H5O7; Mannitol_C6H14O6; H+_H; Phenethylamine_C8H12N; Arsenite_H3O3As; L-Cysteine_C3H7NO2S; Raffinose_C18H32O16; 4-Aminobutanoate_C4H9NO2; D-Glucarate_C6H8O8; GMP_C10H13N5O8P; D-Xylose_C5H10O5; Ferroxamine_C25H46FeN6O8; L-Proline_C5H8NO2; L-Djenkolic acid; 4-Trimethylammoniobutanoate_C7H15NO2; 6-Phospho-D-gluconate_C6H11O10P; ARSENOBETAINE; Glycine_C2H5NO2; Copper2_Cu; gamma-butyrobetaine_C7H15NO2; Phenylacetaldehyde_C8H8O; Cadmium_Cd; Methanesulfonic acid; 3'-CMP_C9H13N3O8P; L-Arginine_C6H15N4O2; Triphosphate_HO10P3; Molybdate_H2MoO4; myo-Inositol_C6H12O6; meso-Tartaric acid; Hg2+_Hg; 3-Phospho-D-glycerate_C3H5O7P; (R)-Malate_C4H4O5; Lipoate_C8H13O2S2; 2-Hydroxyethanesulfonate_C2H5O4S; Butyro-betaine; L-Asparagine_C4H8N2O3; D-Fructose 6-phosphate; Phosphoenolpyruvate_C3H3O6P; Ala-His; D-Psicose; Palatinose_C12H22O11; D-Galactarate_C6H8O8; Guanine_C5H5N5O; Salicin_C13H18O7; Cellobiose_C12H22O11; Nicotinate_C6H4NO2; Adenosine_C10H13N5O4; 2',3'-Cyclic AMP; gly-glu-L_C7H11N2O5; L-Cystine_C6H12N2O4S2; Formate_CHO2; Pyruvate_C3H3O3; gly-asn-L_C6H11N3O4; Fe3+_Fe; (S)(+)-Allantoin_C4H6N4O3; Folate_C19H17N7O6; Nitrate_NO3; L-Glutamine_C5H10N2O3; N-Acetyl-D-mannosamine_C8H15NO6; 2-Phosphoglycolate_C2H3O6P; L-Cysteate_C3H6NO5S; L-Rhamnose_C6H12O5; Biotin_C10H15N2O3S; Riboflavin_C17H20N4O6; Thiamin monophosphate; UMP_C9H12N2O9P; Uridine_C9H12N2O6; Adenosine 2'-phosphate; 2-(beta-D-Glucosyl)-sn-glycerol_C9H18O8; met-L-ala-L_C8H15N2O3S; Sodium_Na; Uridine 2'-phosphate; L-Isoleucine_C6H13NO2; D-Mannose 1-phosphate; beta-Alanine_C3H7NO2; L-Tyrosine_C9H11NO3; Thymidine_C10H14N2O5; Dextrin_C36H62O31; L-Carnitine_C7H15NO3; Choline_C5H14NO; Deoxycytidine_C9H13N3O4; Cob(II)alamin_C62H89CoN13O14P; Calcium_Ca; CMP_C9H13N3O8P; 2',3'-Cyclic UMP; D-Glucose_C6H12O6; D-Mannose 6-phosphate.

Boundary reactions, extracellular, both ways: gly-asp-L_C6H9N2O5; D-Glucuronate_C6H9O7; Fumarate_C4H2O4; (S)-Lactate_C3H5O3; L-Methionine_C5H11NO2S; Sulfate_O4S; Succinate_C4H4O4; D-Alanine_C3H7NO2; D-Fructose_C6H12O6; Thioglycolate_C2H3O2S; Maltotriose_C18H32O16; Acetoacetate_C4H5O3; Trimetaphosphate_O9P3; Ferrichrome_C27H45FeN9O12; Vitamin B12; D-Glutamate_C5H8NO4; Acetate_C2H3O2; L-Valine_C5H11NO2; Glyoxylate_C2HO3; 2-Dehydro-3-deoxy-D-gluconate_C6H9O6; Puromycin_C22H30N7O5; L-Threonine_C4H9NO3; Nitrite_NO2; NH3_H4N; L-Tryptophan_C11H12N2O2; 2-Oxoglutarate_C5H4O5; N-Acetylneuraminate_C11H18NO9; Xanthine_C5H4N4O2; L-Lysine_C6H15N2O2; Gentiobiose; Cytosine_C4H5N3O; Nickel_Ni; Ethanolamine phosphate; Gly-Met_C7H14N2O3S; Magnesium_Mg; ala-L-Thr-L_C7H14N2O4; Adenine_C5H5N5; Choline phosphate; Glycerone_C3H6O3; Hydrogen sulfide; Taurine_C2H7NO3S; phosphoserine_C3H7NO6P; Zinc_Zn; D-Glucosamine 6-phosphate; Cobalt_Co; Gly-Gln_C7H13N3O4; Chorismate_C10H8O6; Deoxyadenosine_C10H13N5O3; L-Leucine_C6H13NO2; Ala-Leu_C9H18N2O3; 2'-Cytidylic acid; butanesulfonate_C4H9O3S; Carbamoyl phosphate; Oxygen_O2; L-Arabitol_C5H12O5; 3'-UMP_C9H12N2O9P; CO2_CO2; L-Sorbose_C6H12O6; 2',3'-Cyclic CMP; Urate_C5H4N4O3; Sulfoacetate_C2H2O5S; L-alanylglycine_C5H10N2O3; Arsenic acid; Potassium_K; D-Galacturonate_C6H9O7; Lactose_C12H22O11; crotonobetaine; sn-Glycerol 3-phosphate; 2-Phospho-D-glycerate_C3H5O7P; Betaine_C5H11NO2; Antimonite_Sb; L-Threonine O-3-phosphate; Ethanol_C2H6O; 5-Oxoproline_C5H6NO3; Glycolate_C2H3O3; Glycogen_C30H52O26; ala-L-asp-L_C7H11N2O5; D-Gluconic acid; alpha,alpha-Trehalose_C12H22O11; (S)-Malate_C4H4O5; N-Acetyl-D-glucosamine_C8H15NO6; L-Arabinose; L-Arginine phosphate; Stachydrine_C7H13NO2; Guanosine 3'-phosphate; Ectoine_C6H10N2O2; Inosine_C10H12N4O5; Pb; Cys-Gly_C5H10N2O3S; Choline sulfate; Ala-Gln_C8H15N3O4; beta-Methylglucoside_C7H14O6; hexanesulfonate_C6H13O3S.

Boundary reactions, cytosol, both ways: Biomass.